Phenylalanine metabolism in Staphylococcus aureus subsp aureus MRSA252
Subsystem of AGORA2 Staphylococcus aureus subsp aureus MRSA252, a genome-scale metabolic model of Staphylococcus aureus subsp aureus MRSA252, version 2.01. It holds 11 reactions and 11 genes.

1. 3-deoxy-D-arabino-heptulosonate 7-phosphate synthetase, EC 4.1.2.15
   D-Erythrose 4-phosphate + Water + Phosphoenolpyruvate → 2-Dehydro-3-deoxy-D-arabino-heptonate 7-phosphate + hydrogenphosphate  (cytosol)
   Genes: unknown genes and SAR_RS09315

2. 3-dehydroquinate synthase, EC 4.2.3.4
   2-Dehydro-3-deoxy-D-arabino-heptonate 7-phosphate → 3-Dehydroquinate + hydrogenphosphate  (cytosol)
   Genes: SAR_RS07545

3. 3-dehydroquinate dehydratase, irreversible, EC 4.2.1.10
   3-Dehydroquinate → 3-Dehydroshikimate + Water  (cytosol)
   Genes: SAR_RS04385

4. shikimate dehydrogenase, EC 1.1.1.25
   3-Dehydroshikimate + proton + Nicotinamide adenine dinucleotide phosphate - reduced ⇌ Nicotinamide adenine dinucleotide phosphate + Shikimate  (cytosol)
   Genes: SAR_RS08560

5. shikimate kinase, EC 2.7.1.71
   ATP + Shikimate → ADP + proton + Shikimate 5-phosphate  (cytosol)
   Genes: 282458.4.1619_1.peg

6. 3-phosphoshikimate 1-carboxyvinyltransferase, EC 2.5.1.19
   Phosphoenolpyruvate + Shikimate 5-phosphate ⇌ 5-O-(1-Carboxyvinyl)-3-phosphoshikimate + hydrogenphosphate  (cytosol)
   Genes: 282458.4.1479_6.peg

7. chorismate synthase, EC 4.2.3.5
   5-O-(1-Carboxyvinyl)-3-phosphoshikimate → chorismate + hydrogenphosphate  (cytosol)
   Genes: 282458.4.1481.peg

8. chorismate mutase, EC 5.4.99.5
   chorismate → Prephenate  (cytosol)
   Genes: 282458.4.1820_10.peg

9. L-arogenate:2-oxoglutarate aminotransferase, EC 2.6.1.57
   L-Arogenate + Oxaloacetate ⇌ L-aspartate + Prephenate  (cytosol)
   Genes: 282458.4.2042_21.peg or 282458.4.776_17.peg

10. prephenate dehydratase, EC 4.2.1.51
   proton + Prephenate → Carbon dioxide + Water + keto-phenylpyruvate  (cytosol)
   Genes: 282458.4.2020_13.peg

11. Phenylalanine Transaminase, EC 2.6.1.1, 2.6.1.42, 2.6.1.5, 2.6.1.57, 2.6.1.58, 2.6.1.9
   2-Oxoglutarate + L-phenylalanine ⇌ L-glutamate + keto-phenylpyruvate  (cytosol)
   Genes: 282458.4.2042_21.peg or 282458.4.776_17.peg

Genes: 282458.4.1820_10.peg, 282458.4.1481.peg, SAR_RS09315, SAR_RS07545, SAR_RS04385, 282458.4.2042_21.peg, 282458.4.776_17.peg, 282458.4.2020_13.peg, 282458.4.1479_6.peg, SAR_RS08560, 282458.4.1619_1.peg